One subsystem of Lactobacillus salivarius strain JCM 1047 (Tjmoutinho/Lactobacillus), a genome-scale metabolic model of Ligilactobacillus salivarius: 7 reactions and 3 genes.
The model file names no subsystems; reactions are grouped by the subsystem or pathway that their identifiers have in BiGG, VMH, KEGG or MetaCyc, so a group may be only a fragment of its pathway.

- H2O + GTP => Formamidopyrimidine nucleoside triphosphate in the cytosol. GTP 8,9-hydrolase (EC 3.5.4.16), encoded by 1624__SBML_DOT2SBML_DOT__peg_._759.
- H2O + Formamidopyrimidine nucleoside triphosphate <=> Formate + H+ + 2,5-Diaminopyrimidine nucleoside triphosphate in the cytosol. formamidopyrimidine nucleoside triphosphate amidohydrolase (EC 3.5.4.16), encoded by 1624__SBML_DOT2SBML_DOT__peg_._759.
- 2,5-Diaminopyrimidine nucleoside triphosphate <=> 2,5-Diamino-6-(5'-triphosphoryl-3',4'-trihydroxy-2'-oxopentyl)- amino-4-oxopyrimidine in the cytosol. 2,5-Diaminopyrimidine nucleoside triphosphate mutase (EC 3.5.4.16), encoded by 1624__SBML_DOT2SBML_DOT__peg_._759.
- 2,5-Diamino-6-(5'-triphosphoryl-3',4'-trihydroxy-2'-oxopentyl)- amino-4-oxopyrimidine => H2O + 7,8-Dihydroneopterin 3'-triphosphate in the cytosol. 2-Amino-4-hydroxy-6-(erythro-1,2,3-trihydroxypropyl) dihydropteridine triphosphate hydrolase (EC 3.5.4.16), encoded by 1624__SBML_DOT2SBML_DOT__peg_._759.
- 3 H2O + 7,8-Dihydroneopterin 3'-triphosphate => 3 Phosphate + 3 H+ + Dihydroneopterin in the cytosol. 2-Amino-4-hydroxy-6-(erythro-1,2,3-trihydroxypropyl) dihydropteridine triphosphate phosphohydrolase (alkaline optimum) (EC 3.1.3.1), encoded by 1624__SBML_DOT2SBML_DOT__peg_._1158.
- ATP + L-Glutamate + Dihydropteroate => ADP + Phosphate + H+ + Dihydrofolate in the cytosol. 7,8-dihydropteroate:L-glutamate ligase (ADP-forming) (EC 6.3.2.12, 6.3.2.17), encoded by 1624__SBML_DOT2SBML_DOT__peg_._873 and 1624__SBML_DOT2SBML_DOT__peg_._873.
- ATP + L-Glutamate + Tetrahydrofolate => ADP + Phosphate + H+ + THF-L-glutamate in the cytosol. Tetrahydrofolate:L-glutamate gamma-ligase (ADP-forming) (EC 6.3.2.17), encoded by 1624__SBML_DOT2SBML_DOT__peg_._873 and 1624__SBML_DOT2SBML_DOT__peg_._873.

Subsystem: Folate biosynthesis